SRR9220227.asm1 (Gibbons-Lab/2021_microbiome_course_data): Amino acids and related molecules
Organism: an organism or community that the file does not name
18 reactions and 19 genes.
The model file names no subsystems; reactions are grouped by the subsystem or pathway that their identifiers have in BiGG, VMH, KEGG or MetaCyc, so a group may be only a fragment of its pathway.

1. Tetrahydrodipicolinate acetyltransferase (APATi), EC 2.3.1.-, 2.3.1.89
   Acetyl-CoA + H2O + 2,3,4,5-Tetrahydrodipicolinate <-> N Acetyl L 2 amino 6 oxopimelate + CoA  (cytosol)
   Genes: k141_671_85
   Rhea 13085, 13086; KEGG R04364; MetaNetX MNXR95864

2. Acetyl L L diaminopimelate aminotransferase (APTA1i)
   N Acetyl L 2 amino 6 oxopimelate + L-Glutamate -> N6 Acetyl LL 2 6 diaminopimelate + 2-Oxoglutarate  (cytosol)
   Genes: k141_798_7
   MetaNetX MNXR95903

3. N6 acetyl LL 2 6 diaminoheptanedioate amidohydrolase (ADPDA)
   N6 Acetyl LL 2 6 diaminopimelate + H2O <-> LL-2,6-Diaminoheptanedioate + Acetate  (cytosol)
   Genes: k141_40_20
   MetaNetX MNXR95477

4. Histidinol phosphate transaminase (HSTPTr), EC 2.6.1.9
   L-Glutamate + 3-(Imidazol-4-yl)-2-oxopropyl phosphate <-> 2-Oxoglutarate + L-Histidinol phosphate  (cytosol)
   Genes: k141_549_32
   Rhea 23744, 23745; KEGG R03243; MetaNetX MNXR95852

5. Ornithine transaminase (ORNTA_1), EC 2.6.1.13
   2-Oxoglutarate + L Ornithine -> L-Glutamate 5-semialdehyde + L-Glutamate  (cytosol)
   Genes: k141_6_53
   Rhea 25160, 25161; KEGG R00667; MetaNetX MNXR102220

6. Gamma glutamyltransferase (GGTAe2), EC 3.4.19.13
   Reduced glutathione + H2O <-> Cys Gly + L-Glutamate  (extracellular space)
   Genes: k141_42_74
   Rhea 28807, 28808; KEGG R00494; MetaNetX MNXR100136

7. 3 hydroxyisobutyrate dehydrogenase (HIBD)
   3-Hydroxy-2-methylpropanoate + NAD+ -> 2-Methyl-3-oxopropanoate + H+ + NADH  (cytosol)
   Genes: k141_463_7 or k141_547_29
   MetaNetX MNXR100632

8. Imidazole glycerol 3 phosphate synthase (IG3PS_1), EC 2.4.2.-, 4.1.3.-
   L-Glutamine + 5-[(5-phospho-1-deoxyribulos-1-ylamino)methylideneamino]-1-(5-phosphoribosyl)imidazole-4-carboxamide -> 5-Amino-1-(5-Phospho-D-ribosyl)imidazole-4-carboxamide + D-erythro-1-(Imidazol-4-yl)glycerol 3-phosphate + L-Glutamate + H+  (cytosol)
   Genes: k141_549_36 or (k141_549_34 and k141_549_36)
   Rhea 24793, 24794; KEGG R04558; MetaNetX MNXR100811

9. Imidazoleglycerol phosphate dehydratase (IGPDH_1), EC 4.2.1.19
   D-erythro-1-(Imidazol-4-yl)glycerol 3-phosphate -> H2O + 3-(Imidazol-4-yl)-2-oxopropyl phosphate  (cytosol)
   Genes: k141_549_33
   Rhea 11040, 11041; KEGG R03457; MetaNetX MNXR100813

10. L methionine S oxide reductase  trdrd (METSR_S1), EC 1.8.4.13, 1.8.4.14
   L Methionine S oxide + Reduced thioredoxin -> H2O + L-Methionine + Oxidized thioredoxin  (cytosol)
   Genes: k141_478_63
   KEGG R02025; MetaNetX MNXR101484

11. L methionine R oxide  H2O2 (METSR_R2)
   Hydrogen peroxide + L-Methionine -> H2O + L methionine R oxide  (cytosol)
   Genes: k141_249_75
   MetaNetX MNXR101486

12. L methionine R oxide reductase  trdrd (METSR_R1)
   L methionine R oxide + Reduced thioredoxin -> H2O + L-Methionine + Oxidized thioredoxin  (cytosol)
   Genes: k141_249_75
   MetaNetX MNXR101485

13. Methylmalonate semialdehyde dehydrogenase  acylating (MMSDHir)
   CoA + S Methylmalonate semialdehyde + NAD+ -> CO2 + NADH + Propanoyl-CoA  (cytosol)
   Genes: k141_274_139
   MetaNetX MNXR101667

14. Ornithine carbamoyltransferase (OCBT_1), EC 2.1.3.3
   Carbamoyl phosphate + L Ornithine <-> L-Citrulline + H+ + Phosphate  (cytosol)
   Genes: k141_478_32 or k141_478_38
   Rhea 19513, 19514; KEGG R01398; MetaNetX MNXR102137

15. Phosphoribosyl AMP cyclohydrolase (PRAMPC_1), EC 3.5.4.19
   H2O + 1-(5-Phosphoribosyl)-AMP -> 1-(5-Phosphoribosyl)-5-[(5-phosphoribosylamino)methylideneamino]imidazole-4-carboxamide  (cytosol)
   Genes: k141_549_37
   Rhea 20049, 20050; KEGG R04037; MetaNetX MNXR103154

16. O succinylhomoserine lyase  methanethiol (SHSL3), EC 4.2.99.9
   Methanethiol + O-Succinyl-L-homoserine -> H+ + L-Methionine + Succinate  (cytosol)
   Genes: k141_391_9
   MetaNetX MNXR104383

17. Tryptophanase  L cysteine (TRPAS1), EC 4.4.1.1, 4.4.1.28, 4.4.1.8
   L-Cysteine + H2O -> Hydrogen sulfide + Ammonium + Pyruvate  (cytosol)
   Genes: k141_391_9
   Rhea 24931, 24932; KEGG R00782; MetaNetX MNXR96994

18. 2 keto 4 methylthiobutyrate transamination (UNK5)
   2-keto-4-methylthiobutyrate + L-Aspartate -> L-Methionine + Oxaloacetate  (cytosol)
   Genes: k141_53_106
   MetaNetX MNXR105129

Genes: k141_40_20, k141_671_85, k141_798_7, k141_42_74, k141_463_7, k141_547_29, k141_549_32, k141_549_36, k141_549_34, k141_549_33, k141_249_75, k141_478_63, k141_274_139, k141_478_32, k141_478_38, k141_6_53, k141_549_37, k141_391_9, k141_53_106